A KEGG organism pathway
Organism: Sphingobium sp. YG1 (Prokaryotes > Bacteria > Alphaproteobacteria > Sphingobium)
The steps and any description are KEGG's general ones. This genome's genes are matched to them by orthology.

[Reaction sequence 1 (genes listed for only part of it)]
Step 1: Hydroxyproline <=> cis-4-Hydroxy-D-proline (R03296, EC 5.1.1.8). Catalysed by 4-hydroxyproline epimerase: YGS_C2P1167.
Step 2: cis-4-Hydroxy-D-proline => 1-Pyrroline-4-hydroxy-2-carboxylate. Reaction R11428. No gene is listed for this step.
Step 3: 1-Pyrroline-4-hydroxy-2-carboxylate => 2,5-Dioxopentanoate. 1-Pyrroline-4-hydroxy-2-carboxylate + H2O <=> 2,5-Dioxopentanoate + Ammonia (R02280, EC 3.5.4.22). Catalysed by 1-pyrroline-4-hydroxy-2-carboxylate deaminase: YGS_C2P1168.
Step 4: 2,5-Dioxopentanoate => 2-Oxoglutarate. 2,5-Dioxopentanoate + NADP+ + H2O <=> 2-Oxoglutarate + NADPH + H+ (R00264, EC 1.2.1.26). Catalysed by 2,5-dioxopentanoate dehydrogenase: YGS_C1P1795.

[Further reactions]
  D-Arginine => 5-Guanidino-2-oxopentanoate. D-Arginine + Acceptor + H2O <=> 5-Guanidino-2-oxopentanoate + Ammonia + Reduced acceptor (R11018, EC 1.4.99.6). Catalysed by D-arginine dehydrogenase: YGS_C1P0306.
  D-Ornithine <=> 5-Amino-2-oxopentanoic acid. D-Ornithine + 2-Oxo acid <=> 5-Amino-2-oxopentanoic acid + D-Amino acid (R02459, EC 2.6.1.21). Catalysed by D-alanine transaminase: YGS_C1P2095.
  D-Arginine <=> 5-Guanidino-2-oxopentanoate. D-Arginine + 2-Oxo acid <=> 5-Guanidino-2-oxopentanoate + D-Amino acid (R02924, EC 2.6.1.21). Catalysed by D-alanine transaminase: YGS_C1P2095.
  L-Alanine <=> D-Alanine (R00401, EC 5.1.1.1). Catalysed by alanine racemase: YGS_C2P1165.
  D-Alanine <=> Pyruvate. D-Alanine + 2-Oxoglutarate <=> Pyruvate + D-Glutamate (R01148, EC 2.6.1.21). Catalysed by D-alanine transaminase: YGS_C1P2095.
  D-Alanine => D-Alanyl-D-alanine. ATP + 2 D-Alanine <=> ADP + Orthophosphate + D-Alanyl-D-alanine (R01150, EC 6.3.2.4). Catalysed by D-alanine-D-alanine ligase: YGS_C1P1714, YGS_C1P2944, YGS_C1P1869.
  D-Alanine <=> Pyruvate. D-Amino acid + Pyruvate <=> 2-Oxo acid + D-Alanine (R01344, EC 2.6.1.21). Catalysed by D-alanine transaminase: YGS_C1P2095.
  L-Aspartate <=> D-Aspartate (R00491, EC 5.1.1.13). Catalysed by aspartate racemase: YGS_C1P1798.
  D-Glutamine => D-Glutamate. D-Glutamine + H2O <=> D-Glutamate + Ammonia (R01579, EC 3.5.1.2). Catalysed by glutaminase: YGS_C1P0669; phosphoribosylformylglycinamidine synthase subunit PurQ / glutaminase: YGS_C1P0905.
  D-Glutamate => UDP-N-acetylmuramoyl-L-alanyl-D-glutamate. ATP + UDP-N-acetylmuramoyl-L-alanine + D-Glutamate <=> ADP + Orthophosphate + UDP-N-acetylmuramoyl-L-alanyl-D-glutamate (R02783, EC 6.3.2.9). Catalysed by UDP-N-acetylmuramoylalanine--D-glutamate ligase: YGS_C1P1720.
  D-Glutamate => N-Acetyl-D-glutamate. D-Glutamate + Acetyl-CoA <=> N-Acetyl-D-glutamate + CoA (R13096, EC 2.3.1.-). Catalysed by D-glutamate N-acetyltransferase: YGS_C2P1199, YGS_C2P1193.
  N-Acetyl-D-glutamate <=> N-Acetyl-L-glutamate (R13097, EC 5.1.1.25). Catalysed by L-Ala-D/L-Glu epimerase / N-acetyl-D-glutamate racemase: YGS_C1P2903, YGS_C2P1189, YGS_C2P1202.
  L-Glutamate <=> D-Glutamate (R00260, EC 5.1.1.3). Catalysed by glutamate racemase: YGS_C1P1075.
  D-Phenylalanine => Phenylpyruvate. D-Phenylalanine + H2O + Quinone <=> Phenylpyruvate + Ammonia + Hydroquinone (R01374, EC 1.4.5.1). Catalysed by D-amino-acid dehydrogenase: YGS_C2P1164.
  D-Phenylalanine <=> Phenylpyruvate. D-Phenylalanine + 2-Oxoglutarate <=> Phenylpyruvate + D-Glutamate (R01582, EC 2.6.1.21). Catalysed by D-alanine transaminase: YGS_C1P2095.
  LL-2,6-Diaminoheptanedioate <=> meso-2,6-Diaminoheptanedioate (R02735, EC 5.1.1.7). Catalysed by diaminopimelate epimerase: YGS_C1P0284.
  meso-2,6-Diaminoheptanedioate => L-Lysine. meso-2,6-Diaminoheptanedioate <=> L-Lysine + CO2 (R00451, EC 4.1.1.20). Catalysed by diaminopimelate decarboxylase: YGS_C1P1977, YGS_C1P0477.
  D-Lysine => 6-Amino-2-oxohexanoate. D-Lysine + 2-Oxo acid <=> 6-Amino-2-oxohexanoate + D-Amino acid (R02851, EC 2.6.1.21). Catalysed by D-alanine transaminase: YGS_C1P2095.

[Compounds on the reference map, across all species]
Pyruvate; L-Glutamate; 2-Oxoglutarate; Oxaloacetate; Glycine; L-Alanine; L-Lysine; L-Aspartate; L-Arginine; L-Glutamine; L-Serine; L-Methionine; L-Ornithine; L-Phenylalanine; Acetaldehyde; L-Cysteine; D-Alanine; Putrescine; L-Histidine; L-Proline; Phenylpyruvate; L-Threonine; D-Glutamate; D-Aspartate; 5-Aminopentanoate; 2,5-Dioxopentanoate; D-Ornithine; N-Acetyl-L-glutamate; LL-2,6-Diaminoheptanedioate; meso-2,6-Diaminoheptanedioate; UDP-N-acetylmuramoyl-L-alanyl-D-glutamate; D-Lysine; D-Serine; D-Proline; D-Arginine; D-Cysteine; D-Glutamine; D-Threonine; D-Methionine; D-Alanyl-D-alanine; 5-Amino-2-oxopentanoic acid; Hydroxyproline; 4-Methylthio-2-oxobutanoic acid; Bacitracin; Cadaverine; D-Lombricine; 5-Oxo-D-proline; D-Phenylalanine; N-Phospho-D-lombricine; 6-Amino-2-oxohexanoate; 2-Amino-4-oxopentanoic acid; cis-4-Hydroxy-D-proline; 1-Pyrroline-2-carboxylate; 5-Guanidino-2-oxopentanoate; 5-D-Glutamyl-D-glutamyl-peptide; (2R,4S)-2,4-Diaminopentanoate; O-D-Alanyl-poly(ribitol phosphate); 1-Pyrroline-4-hydroxy-2-carboxylate; D-Alanyl-alanyl-poly(glycerolphosphate); (2R,5S)-2,5-Diaminohexanoate; N-Acetyl-D-phenylalanine; 2-Amino-5-oxohexanoate; Linatine; 2-Oxo-4-hydroxy-5-aminovalerate; Pyrrole-2-carboxylate; D-Histidine; Staphylopine; (2S)-2-Amino-4-{[(1R)-1-carboxy-2-(1H-imidazol-4-yl)ethyl]amino}butanoate; N-Acetyl-D-glutamate

Name of this pathway: D-Amino acid metabolism - Sphingobium sp. YG1
KEGG pathway spyg00470
Class: Metabolism > Metabolism of other amino acids

[Related pathways]
  Glycolysis / Gluconeogenesis; Citrate cycle (TCA cycle); Alanine, aspartate and glutamate metabolism; Glycine, serine and threonine metabolism; Cysteine and methionine metabolism; Lysine biosynthesis; Lysine degradation; Arginine and proline metabolism; Histidine metabolism; Phenylalanine metabolism; Peptidoglycan biosynthesis; Pyruvate metabolism
